One subsystem of AGORA2 Haemophilus influenzae PittII, a genome-scale metabolic model of Haemophilus influenzae PittII, version 2.01: 4 reactions and 4 genes.
Reactions are grouped by the subsystem they have in other AGORA2 strains.

reaction | equation | compartment | EC | gene rule | PMID
Galactokinase | ATP + D-Galactose => ADP + D-galactopyranose 1-phosphate + H+ | cytoplasm | 2.7.1.6 | CGSHIII_RS07990 | -
Galactose-1-Phosphate Uridylyltransferase | D-galactopyranose 1-phosphate + H+ + UTP <=> Diphosphate + UDP-D-galactose(2-) | cytoplasm | 2.7.7.10, 2.7.7.64 | CGSHIII_RS07995 | -
UDPglucose 4-Epimerase | UDPglucose <=> UDP-D-galactose(2-) | cytoplasm | 5.1.3.2 | CGSHIII_RS06345 | -
UTP-Glucose-1-Phosphate Uridylyltransferase | D-Glucose 1-phosphate + H+ + UTP <=> Diphosphate + UDPglucose | cytoplasm | 2.7.7.9 | CGSHIII_RS07955 | -

Genes: CGSHIII_RS07990, CGSHIII_RS07995, CGSHIII_RS07955, CGSHIII_RS06345

Subsystem: Galactose metabolism